1262895.0 (lanl/friendlyNets): Reactions with no subsystem (part 2 of 2)
Organism: Eubacterium sp. CAG:86
221 reactions and 163 genes.

106. CDP-diacylglycerol synthetase (n-C14:0) (rxn08307_c0), EC 2.7.7.41
   CTP + 1,2-ditetradecanoyl-sn-glycerol 3-phosphate => PPi + H+ + CDP-1,2-ditetradecanoylglycerol  (cytosol)
   Genes: CCX83440.1

107. isohexadecanoyl-phosphatidate cytidylyltransferase (rxn10225_c0), EC 2.7.7.41
   1,2-diisohexadecanoyl-sn-glycerol 3-phosphate + CTP => CDP-1,2-diisohexadecanoylglycerol + PPi + H+  (cytosol)
   Genes: CCX83440.1

108. 12-methyl-3-hydroxy-tetra-decanoyl-ACP hydro-lyase (rxn05377_c0), EC 4.2.1.0
   12-methyl-3-hydroxy-tetra-decanoyl-ACP <=> 12-methyl-trans-tetra-dec-2-enoyl-ACP + H2O  (cytosol)
   Genes: CCX84588.1

109. Methyltransferase (rxn11944_c0), EC 2.1.1.-
   Tetrahydropteroyltri-L-glutamate + S-Adenosyl-L-methionine => 5-Methyltetrahydropteroyltri-L-glutamate + S-Adenosyl-homocysteine + H+  (cytosol)
   Genes: CCX81554.1

110. CDP-diacylglycerol synthetase (n-C14:1) (rxn08308_c0), EC 2.7.7.41
   1,2-ditetradec-7-enoyl-sn-glycerol 3-phosphate + CTP => CDP-1,2-ditetradec-7-enoylglycerol + PPi + H+  (cytosol)
   Genes: CCX83440.1

111. O3-acetyl-L-serine:thiosulfate 2-amino-2-carboxyethyltransferase (reducing, L-cysteine-forming) (rxn05733_c0), EC 2.5.1.47, 2.5.1.49
   H2S2O3 + O-Acetyl-L-serine + trdrd => Acetate + Sulfite + H+ + L-Cysteine + trdox  (cytosol)
   Genes: CCX83298.1 or CCX83343.1 or CCX84686.1

112. 7-methyl-3-hydroxy-octanoyl-ACP hydro-lyase (rxn05390_c0), EC 4.2.1.0
   7-methyl-3-hydroxy-octanoyl-ACP <=> 7-methyl-trans-oct-2-enoyl-ACP + H2O  (cytosol)
   Genes: CCX84588.1

113. anteisoheptadecanoyl-UDP-glucosyltransferase (monoglucosyl) (rxn10284_c0)
   1,2-Dianteisoheptadecanoyl-sn-glycerol + UDP-glucose <=> Monoglucosyl-1,2 dianteisoheptadecanoylglycerol + UDP  (cytosol)
   Genes: CCX83506.1

114. anteisoheptadecanoyl-UDP-glucosyltransferase (diglucosyl) (rxn10275_c0)
   UDP-glucose + Monoglucosyl-1,2 dianteisoheptadecanoylglycerol <=> Diglucosyl-1,2 dianteisoheptadecanoylglycerol + UDP  (cytosol)
   Genes: CCX83506.1

115. NAD kinase (dTTP) (rxn10060_c0), EC 2.7.1.23
   TTP + NAD => dTDP + NADP + H+  (cytosol)
   Genes: CCX82512.1

116. methionyl aminopeptidase (rxn12638_c0)
   gly-pro-L + H2O => Glycine + L-Proline  (cytosol)
   Genes: CCX83950.1 or CCX84814.1

117. FACOAL150(anteiso) (rxn05248_c0), EC 6.2.1.3
   fa4 + ATP + CoA => fa4coa + PPi + AMP  (cytosol)
   Genes: CCX84713.1 or CCX84832.1 or CCX84723.1

118. isotetradecanoyl-phosphatidate cytidylyltransferase (rxn10222_c0), EC 2.7.7.41
   1,2-diisotetradecanoyl-sn-glycerol 3-phosphate + CTP => CDP-1,2-diisotetradecanoylglycerol + PPi + H+  (cytosol)
   Genes: CCX83440.1

119. lactate oxidation (rxn08792_c0), EC 1.1.2.3
   L-Lactate + Ubiquinone-8 => Ubiquinol-8 + Pyruvate  (cytosol)
   Genes: CCX81314.1

120. UTP:pyruvate 2-O-phosphotransferase (rxn00460_c0), EC 2.7.1.40
   UTP + Pyruvate => UDP + Phosphoenolpyruvate + H+  (cytosol)
   Genes: CCX82154.1 or CCX82156.1

121. pyruvate ferredoxin oxidoreductase (rxn05938_c0), EC 1.2.7.1
   Reducedferredoxin + CO2 + Acetyl-CoA + H+ <=> Oxidizedferredoxin + CoA + Pyruvate  (cytosol)
   Genes: CCX85049.1

122. CTP:pyruvate 2-O-phosphotransferase (rxn00411_c0), EC 2.7.1.40
   Pyruvate + CTP => Phosphoenolpyruvate + H+ + CDP  (cytosol)
   Genes: CCX82154.1 or CCX82156.1

123. 2-Acetolactate pyruvate-lyase (carboxylating) (rxn02185_c0), EC 2.2.1.6
   Pyruvate + 2-Hydroxyethyl-ThPP => TPP + ALCTT  (cytosol)

124. (S)-2-Aceto-2-hydroxybutanoate pyruvate-lyase (carboxylating) (rxn03194_c0), EC 2.2.1.6
   2-Oxobutyrate + 2-Hydroxyethyl-ThPP <=> TPP + 2-Aceto-2-hydroxybutanoate  (cytosol)
   Genes: CCX83119.1 and CCX85037.1

125. pyruvate carboxylase (rxn11274_c0)
   H2O + ATP + CO2 + Pyruvate => ADP + Phosphate + Oxaloacetate + 2 H+  (cytosol)

126. 3-(indol-3-yl)pyruvate:ferredoxin oxidoreductase (decarboxylating,CoA-indole-acetylating) (rxn07193_c0), EC 1.2.7.8
   Indolepyruvate + CoA + Oxidizedferredoxin <=> S-2-(Indol-3-yl)acetyl-CoA + CO2 + Reducedferredoxin  (cytosol)
   Genes: CCX84725.1 or CCX84724.1

127. Undecaprenyl-diphospho-N-acetylmuramoyl-(N-acetylglucosamine)- (rxn03406_c0), EC 6.3.1.2
   Undecaprenyl-diphospho-N-acetylmuramoyl-(N-acetylglucosamine)-L-alanyl-D-glutamyl-L-lysyl-D-alanyl-D-alanine + ATP + NH3 => Undecaprenyl-diphospho-N-acetylmuramoyl-(N-acetylglucosamine)-L-alanyl-D-glutaminyl-L-lysyl-D-alanyl-D-alanine + ADP + Phosphate + H+  (cytosol)
   Genes: CCX83274.1

128. guanylate kinase (GMP:dATP) (rxn09562_c0)
   H+ + dATP + GMP <=> GDP + dADP  (cytosol)
   Genes: CCX82174.1

129. 6-methyl-3-hydroxy-octanoyl-ACP hydro-lyase (rxn05365_c0), EC 4.2.1.0
   6-methyl-3-hydroxy-octanoyl-ACP <=> 6-methyl-trans-oct-2-enoyl-ACP + H2O  (cytosol)
   Genes: CCX84588.1

130. RNA transcription (rxn13784_c0)
   => RNA transcription  (cytosol)
   Genes: (CCX84950.1 or CCX84542.1) and CCX84499.1 and CCX82473.1 and (CCX82939.1 or CCX81966.1) and CCX83941.1 and (CCX84950.1 or CCX84542.1) and CCX83450.1

131. isotetradecanoyl-UDP-glucosyltransferase (monoglucosyl) (rxn10285_c0)
   1,2-Diisotetradecanoyl-sn-glycerol + UDP-glucose <=> Monoglucosyl-1,2 diisotetradecanoylglycerol + UDP  (cytosol)
   Genes: CCX83506.1

132. isotetradecanoyl-UDP-glucosyltransferase (diglucosyl) (rxn10276_c0)
   UDP-glucose + Monoglucosyl-1,2 diisotetradecanoylglycerol <=> Diglucosyl-1,2 diisotetradecanoylglycerol + UDP  (cytosol)
   Genes: CCX83506.1

133. murein D,D-carboxypeptidase (murein5p4p) (periplasm) (rxn08893_c0), EC 3.4.16.4
   two linked disacharide pentapeptide and tetrapeptide murein units (uncrosslinked, middle of chain) + H2O <=> D-Alanine + two linked disacharide tetrapeptide murein units (uncrosslinked, middle of chain)  (cytosol)
   Genes: CCX84632.1 or CCX83202.1 or CCX84541.1 or CCX82536.1 or CCX83549.1 or CCX84421.1

134. murein D,D-carboxypeptidase (murein5px4p) (periplasm) (rxn08890_c0), EC 3.4.16.4
   two disacharide linked murein units, pentapeptide crosslinked tetrapeptide (A2pm->D-ala) (middle of chain) + H2O <=> D-Alanine + two disacharide linked murein units, tetrapeptide corsslinked tetrapeptide (A2pm->D-ala) (middle of chain)  (cytosol)
   Genes: CCX84632.1 or CCX83202.1 or CCX84541.1 or CCX82536.1 or CCX83549.1 or CCX84421.1

135. D-alanine-poly(phosphoribitol) ligase (rxn10191_c0), EC 6.1.1.13
   45 ATP + 45 D-Alanine + Prenol-45n teichoic acid => 45 PPi + 45 AMP + 90 H+ + Prenol-45n teichoic acid-alanine substituted  (cytosol)

136. stearoyl-lipoteichoic acid synthesis (n=24), unlinked, D-alanine substituted (rxn10318_c0)
   24 ATP + 24 D-Alanine + Stearoyllipoteichoic acid (n=24), linked, unsubstituted => 24 PPi + 24 AMP + 48 H+ + Stearoyllipoteichoic acid (n=24), linked, D-alanine substituted  (cytosol)

137. murein D,D-endopeptidase (murein4px4p) (periplasm) (rxn08895_c0)
   two disacharide linked murein units, tetrapeptide corsslinked tetrapeptide (A2pm->D-ala) (middle of chain) + H2O <=> two linked disacharide tetrapeptide murein units (uncrosslinked, middle of chain)  (cytosol)
   Genes: CCX84632.1 or CCX83202.1 or CCX84541.1 or CCX82536.1 or CCX83549.1 or CCX84421.1

138. 3-hydroxyacyl-[acyl-carrier-protein] dehydratase (n-C18:1) (rxn07980_c0), EC 4.2.1.61
   (R)-3-hydroxy-cis-vacc-11-enoyl-[acyl-carrier protein] <=> trans-3-cis-11-vacceoyl-[acyl-carrier protein] + H2O  (cytosol)
   Genes: CCX84588.1

139. CDP-diacylglycerol synthetase (n-C12:0) (rxn08306_c0), EC 2.7.7.41
   1,2-didodecanoyl-sn-glycerol 3-phosphate + CTP => CDP-1,2-didodecanoylglycerol + PPi + H+  (cytosol)
   Genes: CCX83440.1

140. aminopeptidase (rxn12643_c0), EC 3.4.13.18
   Ala-Leu + H2O => L-Leucine + L-Alanine  (cytosol)
   Genes: CCX83950.1 or CCX84814.1

141. FACOAL170(anteiso) (rxn05251_c0), EC 6.2.1.3
   fa12 + ATP + CoA => fa12coa + PPi + AMP  (cytosol)
   Genes: CCX84713.1 or CCX84832.1 or CCX84723.1

142. Protein biosynthesis (rxn13782_c0)
   => Protein biosynthesis  (cytosol)
   Genes: CCX84707.1 or (CCX84091.1 and CCX84403.1 and CCX83399.1 and CCX84839.1 and CCX84387.1 and CCX84919.1 and CCX82358.1 and CCX83954.1 and CCX83956.1 and CCX84182.1 and CCX84909.1 and CCX83683.1 and CCX81362.1 and CCX83947.1 and CCX83922.1 and (CCX83696.1 or CCX83260.1) and (CCX84915.1 or CCX83371.1) and CCX82479.1 and CCX83682.1 and CCX84918.1 and CCX81638.1 and CCX83258.1 and CCX83923.1 and CCX84026.1 and CCX82169.1 and CCX82729.1 and CCX84912.1 and CCX83257.1 and CCX84501.1 and CCX82610.1 and CCX84066.1 and CCX84920.1 and CCX83259.1 and CCX84910.1 and CCX82286.1 and CCX83953.1 and CCX82437.1 and CCX82944.1 and CCX84184.1 and CCX84916.1 and CCX85083.1 and CCX82045.1 and CCX84913.1 and CCX82441.1 and CCX84386.1 and CCX84908.1 and CCX83397.1 and CCX84074.1 and CCX83466.1 and CCX83955.1 and CCX83942.1 and CCX84580.1 and CCX83570.1 and CCX84208.1 and CCX84543.1 and CCX84075.1 and CCX83944.1 and CCX84917.1 and CCX84471.1 and CCX84914.1 and CCX82362.1 and CCX84911.1) or CCX82252.1

143. stearoyl-UDP-glucosyltransferase (monoglucosyl) (rxn10282_c0)
   1,2-Diacyl-sn-glycerol dioctadecanoyl + UDP-glucose <=> Monoglucosyl-1,2 distearoylglycerol + UDP  (cytosol)
   Genes: CCX83506.1

144. stearoyl-UDP-glucosyltransferase (diglucosyl) (rxn10273_c0)
   UDP-glucose + Monoglucosyl-1,2 distearoylglycerol <=> Diglucosyl-1,2 distearoylglycerol + UDP  (cytosol)
   Genes: CCX83506.1

145. stearoyl-lipoteichoic acid synthesis (n=24), linked, unsubstituted (rxn10291_c0), EC 2.7.8.12
   24 CDPglycerol + Diglucosyl-1,2 distearoylglycerol => 24 CMP + 24 H+ + Stearoyllipoteichoic acid (n=24), linked, unsubstituted  (cytosol)

146. stearoyl-lipoteichoic acid synthesis (n=24), linked, N-acetylglucosamine substituted (rxn10309_c0), EC 2.7.8.-
   24 UDP-N-acetylglucosamine + Stearoyllipoteichoic acid (n=24), linked, unsubstituted => 24 UDP + Stearoyllipoteichoic acid (n=24), linked, N-acetyl-D-glucosamine  (cytosol)

147. stearoyl-lipoteichoic acid synthesis (n=24), linked, glucose substituted (rxn10300_c0), EC 2.4.1.52
   24 UDP-glucose + Stearoyllipoteichoic acid (n=24), linked, unsubstituted => 24 UDP + Stearoyllipoteichoic acid (n=24), linked, glucose substituted  (cytosol)

148. polyphosphate kinase (rxn09176_c0), EC 2.7.4.1
   ATP + Phosphate <=> ADP + PPi  (cytosol)
   Genes: CCX81287.1

149. dTDP-6-deoxy-L-mannose:NADP+ 4-oxidoreductase (rxn03269_c0), EC 1.1.1.133
   GDP-L-rhamnose + NADP <=> GDP-4-oxo-L-rhamnose + NADPH + H+  (cytosol)
   Genes: CCX81753.1

150. CDP-diacylglycerol synthetase (n-C16:1) (rxn08310_c0), EC 2.7.7.41
   1,2-dihexadec-9-enoyl-sn-glycerol 3-phosphate + CTP => CDP-1,2-dihexadec-9-enoylglycerol + PPi + H+  (cytosol)
   Genes: CCX83440.1

151. anteisopentadecanoyl-phosphatidate cytidylyltransferase (rxn10224_c0), EC 2.7.7.41
   1,2-dianteisopentadecanoyl-sn-glycerol 3-phosphate + CTP => PPi + H+ + CDP-1,2-dianteisopentadecanoylglycerol  (cytosol)
   Genes: CCX83440.1

152. N-Acetyl-D-glucosamine(anhydrous)N-Acetylmuramyl-tripeptide amidase (rxn08073_c0)
   N-Acetyl-D-glucosamine(anhydrous)N-Acetylmuramyl-tripeptide + H2O <=> L-alanine-D-glutamate-meso-2,6-diaminoheptanedioate + N-Acetyl-D-glucosamine(anhydrous)N-Acetylmuramic acid  (cytosol)
   Genes: CCX82623.1 or CCX85055.1 or CCX84229.1 or CCX83677.1

153. anhydrous-N-Acetylmuramyl-tripeptide amidase (rxn08123_c0)
   1,6-anhydrous-N-Acetylmuramyl-tripeptide + H2O <=> 1,6-anhydrous-N-Acetylmuramate + L-alanine-D-glutamate-meso-2,6-diaminoheptanedioate  (cytosol)
   Genes: CCX82623.1 or CCX85055.1 or CCX84229.1 or CCX83677.1

154. anhydrous-N-Acetylmuramyl-tetrapeptide amidase (rxn08124_c0)
   1,6-anhydrous-N-Acetylmuramyl-tetrapeptide + H2O <=> L-alanine-D-glutamate-meso-2,6-diaminoheptanedioate-D-alanine + 1,6-anhydrous-N-Acetylmuramate  (cytosol)
   Genes: CCX82623.1 or CCX85055.1 or CCX84229.1 or CCX83677.1

155. N-Acetyl-D-glucosamine(anhydrous)N-Acetylmuramyl-tetrapeptide amidase (rxn08076_c0)
   N-Acetyl-D-glucosamine(anhydrous)N-Acetylmuramyl-tetrapeptide + H2O <=> L-alanine-D-glutamate-meso-2,6-diaminoheptanedioate-D-alanine + N-Acetyl-D-glucosamine(anhydrous)N-Acetylmuramic acid  (cytosol)
   Genes: CCX82623.1 or CCX85055.1 or CCX84229.1 or CCX83677.1

156. Lysophospholipase L2 (2-acylglycerophosphoglycerol, n-C14:1) (rxn08847_c0), EC 3.1.1.5
   2-Acyl-sn-glycero-3-phosphoglycerol tetradec-7-enoyl + H2O => H+ + Glycerophosphoglycerol + tetradecenoate  (cytosol)
   Genes: CCX83517.1

157. 1-Deoxy-D-xylulose kinase (rxn08380_c0), EC 2.7.1.-
   1-Deoxy-D-xylulose + ATP => ADP + H+ + 1-deoxy-D-xylulose5-phosphate  (cytosol)
   Genes: CCX81909.1

158. isoheptadecanoyl-UDP-glucosyltransferase (monoglucosyl) (rxn10283_c0)
   1,2-Diisoheptadecanoyl-sn-glycerol + UDP-glucose <=> Monoglucosyl-1,2 diisoheptadecanoylglycerol + UDP  (cytosol)
   Genes: CCX83506.1

159. isoheptadecanoyl-UDP-glucosyltransferase (diglucosyl) (rxn10274_c0)
   UDP-glucose + Monoglucosyl-1,2 diisoheptadecanoylglycerol <=> Diglucosyl-1,2 diisoheptadecanoylglycerol + UDP  (cytosol)
   Genes: CCX83506.1

160. 1-octadec-7-enoyl-sn-glycerol 3-phosphate O-acyltransferase (n-C18:1) (rxn08089_c0), EC 2.3.1.51
   Octadecenoyl-ACP + H+ + 1-octadec-11-enoyl-sn-glycerol 3-phosphate => 1,2-dioctadec-11-enoyl-sn-glycerol 3-phosphate + ACP  (cytosol)
   Genes: CCX81119.1

161. CDP-diacylglycerol synthetase (n-C18:1) (rxn08312_c0), EC 2.7.7.41
   CTP + 1,2-dioctadec-11-enoyl-sn-glycerol 3-phosphate => PPi + H+ + CDP-1,2-dioctadec-11-enoylglycerol  (cytosol)
   Genes: CCX83440.1

162. 13-methyl-3-hydroxy-tetra-decanoyl-ACP hydro-lyase (rxn05402_c0), EC 4.2.1.0
   13-methyl-3-hydroxy-tetra-decanoyl-ACP <=> 13-methyl-trans-tetra-dec-2-enoyl-ACP + H2O  (cytosol)
   Genes: CCX84588.1

163. anteisoheptadecanoyl-phosphatidate cytidylyltransferase (rxn10221_c0), EC 2.7.7.41
   1,2-dianteisoheptadecanoyl-sn-glycerol 3-phosphate + CTP => CDP-1,2-dianteisoheptadecanoylglycerol + PPi + H+  (cytosol)
   Genes: CCX83440.1

164. 3-hydroxyacyl-[acyl-carrier-protein] dehydratase (n-C18:0) (rxn07979_c0), EC 4.2.1.61
   R-3-Hydroxyoctadecanoyl-acyl-carrierprotein- <=> trans-octadec-2-enoyl-[acyl-carrier protein] + H2O  (cytosol)
   Genes: CCX84588.1

165. Maltodextrin glucosidase (maltohexaose) (rxn08935_c0)
   H2O + Maltohexaose <=> D-Glucose + Maltopentaose  (cytosol)
   Genes: CCX84798.1

166. Maltodextrin glucosidase (maltopentaose) (rxn08934_c0)
   Maltopentaose + H2O <=> Maltotetraose + D-Glucose  (cytosol)
   Genes: CCX84798.1

167. Amylomaltase (maltohexaose) (rxn08129_c0), EC 2.4.1.25
   Maltose + Maltohexaose <=> Maltoheptaose + D-Glucose  (cytosol)
   Genes: CCX83737.1

168. Maltodextrin phosphorylase (maltopentaose) (rxn08941_c0)
   Phosphate + Maltopentaose <=> Glucose-1-phosphate + Maltotetraose  (cytosol)
   Genes: CCX82282.1

169. 1,4-alpha-glucan-branching enzyme (rxn05740_c0)
   Phosphate + Glycogen <=> Glucose-1-phosphate + glycogen(n-1)  (cytosol)
   Genes: CCX82282.1

170. Maltodextrin phosphorylase (maltohexaose) (rxn08942_c0)
   Phosphate + Maltohexaose <=> Glucose-1-phosphate + Maltopentaose  (cytosol)
   Genes: CCX82282.1

171. glycogen synthase (ADPGlc) (rxn08615_c0), EC 2.4.1.21
   glycogen(n-1) + ADPglucose <=> Glycogen + ADP  (cytosol)
   Genes: CCX82499.1

172. teichuronic acid (n=45), unlinked, GalNAc-GlcA repeated (rxn09996_c0)
   45 UDP-N-acetyl-D-galactosamine + 45 UDPglucuronate <=> teichuronic acid (GlcA + GalNac, 45 repeating unit) + 45 UDP + 45 UMP  (cytosol)
   Genes: CCX84885.1

173. 3-Oxooctodecanoyl-ACP:malonyl-[acyl-carrier-protein] C-acyltransferase (decarboxylating) (rxn05460_c0), EC 2.3.1.0
   hexadecanoyl-acp + Malonyl-acyl-carrierprotein- => CO2 + ACP + 3-Oxooctodecanoyl-ACP  (cytosol)
   Genes: CCX84590.1

174. 3-Hydroxyoctodecanoyl-ACP:NADP+ oxidoreductase (rxn05461_c0), EC 1.1.1.0
   3-Oxooctodecanoyl-ACP + NADPH + H+ <=> 3-Hydroxyoctodecanoyl-ACP + NADP  (cytosol)
   Genes: CCX84591.1

175. trans-Octodec-2-enoyl-ACP hydro-lyase (rxn05462_c0), EC 4.2.1.0
   3-Hydroxyoctodecanoyl-ACP <=> trans-Octodec-2-enoyl-ACP + H2O  (cytosol)
   Genes: CCX84588.1

176. L-Lactate dehydrogenase (menaquinone) (rxn08793_c0), EC 1.1.2.3
   Menaquinone 8 + L-Lactate => Menaquinol 8 + Pyruvate  (cytosol)
   Genes: CCX81314.1

177. 9-methyl-3-hydroxy-decanoyl-ACP hydro-lyase (rxn05394_c0), EC 4.2.1.0
   9-methyl-3-hydroxy-decanoyl-ACP <=> 9-methyl-trans-dec-2-enoyl-ACP + H2O  (cytosol)
   Genes: CCX84588.1

178. D-mannose-6-phosphate aldose-ketose-isomerase (rxn00559_c0), EC 5.3.1.8
   D-mannose-6-phosphate <=> D-fructose-6-phosphate  (cytosol)
   Genes: CCX81087.1

179. D-glucose-6-phosphate aldose-ketose-isomerase (rxn00558_c0), EC 5.3.1.9
   D-glucose-6-phosphate <=> D-fructose-6-phosphate  (cytosol)
   Genes: CCX84534.1

180. Lysophospholipase L2 (2-acylglycerophosphoethanolamine, n-C14:1) (rxn08840_c0), EC 3.1.1.5
   2-Acyl-sn-glycero-3-phosphoethanolamine tetradec-7-enoyl + H2O => H+ + Glycerophosphoethanolamine + tetradecenoate  (cytosol)
   Genes: CCX83517.1

181. FACOAL140(ISO) (rxn05247_c0), EC 6.2.1.3
   fa1 + ATP + CoA => fa1coa + PPi + AMP  (cytosol)
   Genes: CCX84713.1 or CCX84832.1 or CCX84723.1

182. CDP-diacylglycerol synthetase (n-C16:0) (rxn08309_c0), EC 2.7.7.41
   1,2-dihexadecanoyl-sn-glycerol 3-phosphate + CTP => PPi + H+ + CDP-1,2-dihexadecanoylglycerol  (cytosol)
   Genes: CCX83440.1

183. FACOAL170(ISO) (rxn05252_c0), EC 6.2.1.3
   fa11 + ATP + CoA => fa11coa + PPi + AMP  (cytosol)
   Genes: CCX84713.1 or CCX84832.1 or CCX84723.1

184. Lysophospholipase L1 (2-acylglycerophosphoethanolamine, n-C18:0) (periplasm) (rxn08808_c0), EC 3.1.1.5
   H2O + H+ + L-2-Lysophosphatidylethanolamine => Glycerophosphoethanolamine + ocdca  (cytosol)
   Genes: CCX83517.1

185. isohexadecanoyl-UDP-glucosyltransferase (monoglucosyl) (rxn10288_c0)
   1,2-Diisohexadecanoyl-sn-glycerol + UDP-glucose <=> UDP + Monoglucosyl-1,2 diisohexadecanoylglycerol  (cytosol)
   Genes: CCX83506.1

186. isohexadecanoyl-UDP-glucosyltransferase (diglucosyl) (rxn10279_c0)
   Monoglucosyl-1,2 diisohexadecanoylglycerol + UDP-glucose <=> Diglucosyl-1,2 diisohexadecanoylglycerol + UDP  (cytosol)
   Genes: CCX83506.1

187. palmitoyl-UDP-glucosyltransferase (monoglucosyl) (rxn10280_c0)
   1,2-Diacyl-sn-glycerol dihexadecanoyl + UDP-glucose <=> UDP + Monoglucosyl-1,2 dipalmitoylglycerol  (cytosol)
   Genes: CCX83506.1

188. palmitoyl-UDP-glucosyltransferase (diglucosyl) (rxn10271_c0)
   Monoglucosyl-1,2 dipalmitoylglycerol + UDP-glucose <=> Diglucosyl-1,2 dipalmitoylglycerol + UDP  (cytosol)
   Genes: CCX83506.1

189. FACOAL150(ISO) (rxn05249_c0), EC 6.2.1.3
   fa3 + ATP + CoA => fa3coa + PPi + AMP  (cytosol)
   Genes: CCX84713.1 or CCX84832.1 or CCX84723.1

190. isopentadecanoyl-phosphatidate cytidylyltransferase (rxn10223_c0), EC 2.7.7.41
   1,2-diisopentadecanoyl-sn-glycerol 3-phosphate + CTP => PPi + H+ + CDP-1,2-diisopentadecanoylglycerol  (cytosol)
   Genes: CCX83440.1

191. 3-Hydroxy-2-methylpropanoate:NAD+ oxidoreductase (rxn01480_c0), EC 1.1.1.31
   3-Hydroxyisobutyrate + NAD <=> 3-Oxo-2-methylpropanoate + NADH + H+  (cytosol)
   Genes: CCX81767.1

192. Lysophospholipase L2 (2-acylglycerophosphotidate, n-C14:1) (rxn08819_c0), EC 3.1.1.5
   2-tetradec-7-enoyl-sn-glycerol 3-phosphate + H2O => 2 H+ + Glycerol-3-phosphate + tetradecenoate  (cytosol)
   Genes: CCX83517.1

193. murein D,D-endopeptidase (murein4px4px4p) (periplasm) (rxn08898_c0)
   three disacharide linked murein units (tetrapeptide crosslinked tetrapeptide (A2pm->D-ala) & tetrapeptide corsslinked tetrapeptide (A2pm->D-ala)) (middle of chain) + H2O <=> three disacharide linked murein units (tetrapeptide crosslinked tetrapeptide (A2pm->D-ala), one uncrosslinked tetrapaptide) (middle of chain)  (cytosol)
   Genes: CCX84632.1 or CCX83202.1 or CCX84541.1 or CCX82536.1 or CCX83549.1 or CCX84421.1

194. Undecaprenyl-diphospho-N-acetylmuramoyl-(N-acetylglucosamine)- (rxn03409_c0), EC 6.3.1.2
   ATP + NH3 + Undecaprenyl-diphospho-N-acetylmuramoyl--N-acetylglucosamine-L-ala-D-glu-meso-2-6-diaminopimeloyl-D-ala-D-ala => Undecaprenyl-diphospho-N-acetylmuramoyl-(N-acetylglucosamine)-L-alanyl-D-glutaminyl-meso-2,6-diaminopimeloyl-D-alanyl-D-alanine + ADP + Phosphate + H+  (cytosol)
   Genes: CCX83274.1

195. isopentadecanoyl-UDP-glucosyltransferase (monoglucosyl) (rxn10286_c0)
   1,2-Diisopentadecanoyl-sn-glycerol + UDP-glucose <=> UDP + Monoglucosyl-1,2 diisopentadecanoylglycerol  (cytosol)
   Genes: CCX83506.1

196. isopentadecanoyl-UDP-glucosyltransferase (diglucosyl) (rxn10277_c0)
   Monoglucosyl-1,2 diisopentadecanoylglycerol + UDP-glucose <=> Diglucosyl-1,2 diisopentadecanoylglycerol + UDP  (cytosol)
   Genes: CCX83506.1

197. 3-hydroxyacyl-[acyl-carrier-protein] dehydratase (n-C14:1) (rxn07977_c0), EC 4.2.1.61
   (R)-3-hydroxy-cis-myristol-7-eoyl-[acyl-carrier protein] <=> trans-3-cis-7-myristoleoyl-[acyl-carrier protein] + H2O  (cytosol)
   Genes: CCX84588.1

198. myristoyl-UDP-glucosyltransferase (monoglucosyl) (rxn10281_c0)
   1,2-Diacyl-sn-glycerol ditetradecanoyl + UDP-glucose <=> UDP + Monoglucosyl-1,2 dimyristoylglycerol  (cytosol)
   Genes: CCX83506.1

199. myristoyl-UDP-glucosyltransferase (diglucosyl) (rxn10272_c0)
   Monoglucosyl-1,2 dimyristoylglycerol + UDP-glucose <=> Diglucosyl-1,2 dimyristoylglycerol + UDP  (cytosol)
   Genes: CCX83506.1

200. 4-amino-2-methyl-5-phosphomethylpyrimidine synthetase (rxn08131_c0)
   H2O + NAD + AIR <=> NADH + 2 Formate + 4 H+ + 4-Amino-5-phosphomethyl-2-methylpyrimidine  (cytosol)
   Genes: CCX82822.1

201. isoheptadecanoyl-phosphatidate cytidylyltransferase (rxn10220_c0), EC 2.7.7.41
   1,2-diisoheptadecanoyl-sn-glycerol 3-phosphate + CTP => PPi + H+ + CDP-1,2-diisoheptadecanoylglycerol  (cytosol)
   Genes: CCX83440.1

202. polyphosphate kinase (rxn00104_c0), EC 2.7.4.1
   ATP + PPi + H+ <=> ADP + Triphosphate  (cytosol)
   Genes: CCX81287.1

203. adenylate kinase (Inorganic triphosphate) (rxn10052_c0)
   AMP + Triphosphate <=> ADP + PPi  (cytosol)
   Genes: CCX83951.1

204. rxn42230_c0, EC 2.5.1.17
   Reduced-Flavoproteins + 2 Cbi(II) + 2 ATP <=> Oxidized-Flavoproteins + 3 H+ + 2 Triphosphate + 2 Adenosyl cobinamide  (cytosol)
   Genes: CCX85040.1

205. rxn04132 (rxn04132_c0)
   5-Hydroxyisourate + H2O => CO2 + H+ + (R)-Allantoin  (cytosol)

206. rxn04133 (rxn04133_c0)
   H2O + 5-Hydroxyisourate => Allantoin + CO2 + H+  (cytosol)

207. RXN-13329 (rxn23589_c0)
   NH3 + Glyoxalate => Iminoglycine + H2O  (cytosol)

208. enterobactin Fe(III) binding (spontaneous) (rxn08502_e0)
   Enterobactin + fe3 => Fe-enterochlin  (extracellular space)

209. rxn12008 (rxn12008_c0), EC 2.5.1.-
   all-trans-Heptaprenyl diphosphate + Isopentenyldiphosphate => Farnesylfarnesylgeraniol + PPi + H+  (cytosol)

210. O-Succinylbenzoyl-CoA 1,4-dihydroxy-2-naphthoate-lyase (rxn02898_c0), EC 4.1.3.36
   Succinylbenzoyl-CoA => CoA + 1-4-Dihydroxy-2-naphthoate  (cytosol)

211. TECA4S (rxn10197_c0)
   H2O + 30 UDP-glucose + 30 UDP-N-acetyl-D-galactosamine => 30 UDP + 30 H+ + 30 UMP + tcam  (cytosol)

212. Biotin synthase (rxn12868_c0)
   H2O + ATP + 2 NAD + H2S + Dethiobiotin => 2 NADH + PPi + AMP + 3 H+ + BIOT  (cytosol)

213. diacylglycerol kinase (n-C18:0) (rxn08299_c0), EC 2.7.1.107
   ATP + 1,2-Diacyl-sn-glycerol dioctadecanoyl => ADP + 1,2-dioctadecanoyl-sn-glycerol 3-phosphate  (cytosol)

214. CDP-diacylglycerol synthetase (n-C18:0) (rxn08311_c0), EC 2.7.7.41
   1,2-dioctadecanoyl-sn-glycerol 3-phosphate + CTP => CDP-1,2-dioctadecanoylglycerol + PPi + H+  (cytosol)
   Genes: CCX83440.1

215. Adenosine 3',5'-bisphosphate 3'-phosphohydrolase (rxn00137_c0), EC 3.1.3.7
   H2O + Adenosine 3-5-bisphosphate => Phosphate + AMP  (cytosol)

216. CDP-glycerol:poly(glycerophosphate) glycerophosphotransferase (rxn10192_c0), EC 2.7.8.12
   45 CDPglycerol + N-Acetyl-beta-D-mannosaminyl-1,4-N-acetyl-D- glucosaminyldiphosphoundecaprenol => 45 CMP + 45 H+ + Prenol-45n teichoic acid  (cytosol)

217. Poly(glycerol-phosphate) alpha-glucosyltransferase (rxn10193_c0), EC 2.4.1.52
   45 UDP-glucose + Prenol-45n teichoic acid => 45 UDP + Prenol-45n teichoic acid-glucose substituted  (cytosol)

218. 4-amino-2-methyl-5-phosphomethylpyrimidine synthetase (rxn10095_c0)
   H2O + AIR => 2 Formate + 4 H+ + 4-Amino-5-phosphomethyl-2-methylpyrimidine  (cytosol)

219. RXN-7678 (rxn30917_c0)
   Chlorophyll b + NADP => 7(1)-Hydroxychlorophyll a + NADPH + O2  (cytosol)

220. biotin-carboxyl-carrier-protein:carbon-dioxide ligase (ADP-forming) (rxn06672_c0), EC 6.3.4.14
   H2CO3 + Holo-[carboxylase] + ATP => Carboxybiotin-carboxyl-carrier protein + ADP + Phosphate + H+  (cytosol)
   Genes: CCX84589.1 and CCX83607.1 and CCX84587.1

221. Acetyl-CoA:carbon-dioxide ligase (ADP-forming) (rxn06673_c0), EC 6.4.1.2
   Acetyl-CoA + Carboxybiotin-carboxyl-carrier protein => Malonyl-CoA + Holo-[carboxylase]  (cytosol)
   Genes: CCX83905.1 and (CCX84586.1 or CCX83905.1)